One subsystem of 1921510.0 (lanl/friendlyNets), a genome-scale metabolic model of Tardibacter chloracetimidivorans: 6 reactions and 4 genes.
The model file names no subsystems; reactions are grouped by the subsystem or pathway that their identifiers have in BiGG, VMH, KEGG or MetaCyc, so a group may be only a fragment of its pathway.

1. Biotin:CoA ligase (AMP-forming), EC 6.2.1.11, 6.3.4.10, 6.3.4.11
   BIOT + ATP → PPi + Biotinyl-5-AMP  (cytosol)
   Genes: WP_237267762.1

2. Biotinyl-5'-AMP:apo-[carboxylase] ligase (AMP-forming), EC 6.3.4.10, 6.3.4.11, 6.3.4.15
   Biotinyl-5-AMP + Apo-[carboxylase] ⇌ AMP + H+ + Holo-[carboxylase]  (cytosol)
   Genes: WP_237267762.1

3. 6-Carboxyhexanoyl-CoA:L-alanine C-carboxyhexanoyltransferase (decarboxylating), EC 2.3.1.47
   Pimeloyl-CoA + L-Alanine + H+ → CoA + CO2 + 8-Amino-7-oxononanoate  (cytosol)
   Genes: WP_072595909.1

4. S-Adenosyl-L-methionine:8-amino-7-oxononanoate aminotransferase, EC 2.6.1.62
   8-Amino-7-oxononanoate + S-Adenosyl-L-methionine ⇌ 7-8-Diaminononanoate + S-Adenosyl-4-methylthio-2-oxobutanoate  (cytosol)
   Genes: WP_072595905.1

5. 7,8-Diaminononanoate:carbon-dioxide cyclo-ligase, EC 6.3.3.3
   ATP + CO2 + 7-8-Diaminononanoate → Dethiobiotin + ADP + Phosphate + 3 H+  (cytosol)
   Genes: WP_072595906.1

6. RXN-11484, EC 2.3.1.47
   7-Hydroxy-7-oxoheptanoyl-[acyl-carrier protein] + L-Alanine + H+ → CO2 + 8-Amino-7-oxononanoate + ACP  (cytosol)
   Genes: WP_072595909.1

Genes: WP_237267762.1, WP_072595905.1, WP_072595906.1, WP_072595909.1

Subsystem: Biotin metabolism